SRR9219891.asm1 (Gibbons-Lab/2021_microbiome_course_data): Nucleotide Metabolism
Organism: an organism or community that the file does not name
48 reactions and 20 genes.
The model file names no subsystems; reactions are grouped by the subsystem or pathway that their identifiers have in BiGG, VMH, KEGG or MetaCyc, so a group may be only a fragment of its pathway.

1. Adenylate kinase (Inorganic triphosphate), EC 2.7.4.3
   AMP + Inorganic triphosphate <=> ADP + Diphosphate  (cytosol)
   Genes: k141_22_30

2. Adenylate kinase (Inorganic triphosphate)
   AMP + Inorganic triphosphate <=> ADP + Diphosphate  (cytosol)
   Genes: k141_22_30

3. ADPribose diphosphatase
   ADPribose + H2O => AMP + Alpha-D-Ribose 5-phosphate + 2 H+  (cytosol)
   Genes: k141_28_130

4. NCAIR synthetase and NCAIR mutase
   5-amino-1-(5-phospho-D-ribosyl)imidazole + ATP + Bicarbonate => 5-amino-1-(5-phospho-D-ribosyl)imidazole-4-carboxylate + ADP + H+ + Phosphate  (cytosol)
   Genes: k141_52_192 and k141_52_193

5. ATP pyridoxal 5'-phosphotransferase
   ATP + Pyridoxamine => ADP + Pyridoxamine 5'-phosphate + H+  (cytosol)
   Genes: k141_84_130

6. Carbamate kinase
   ATP + CO2 + Ammonium => ADP + Carbamoyl phosphate + 2 H+  (cytosol)
   Genes: k141_61_58

7. Aspartate carbamoyltransferase
   L-Aspartate + Carbamoyl phosphate => N-Carbamoyl-L-aspartate + H+ + Phosphate  (cytosol)
   Genes: k141_86_6

8. DTTP cytidine 5'-phosphotransferase
   Cytidine + DTTP <=> CMP + DTDP + H+  (cytosol)
   Genes: k141_84_160

9. CTP synthase  NH3, EC 6.3.4.2
   ATP + Ammonium + UTP => ADP + CTP + 2 H+ + Phosphate  (cytosol)
   Genes: k141_70_147

10. Cytidine kinase (ATP)
   ATP + Cytidine => ADP + CMP + H+  (cytosol)
   Genes: k141_84_160

11. Cytidine kinase (GTP)
   Cytidine + GTP => CMP + GDP + H+  (cytosol)
   Genes: k141_84_160

12. Cytidylate kinase (dCMP,dGTP)
   Cytidine + DGTP <=> CMP + DGDP + H+  (cytosol)
   Genes: k141_84_160

13. DATP cytidine 5'-phosphotransferase
   Cytidine + DATP => CMP + DADP + H+  (cytosol)
   Genes: k141_84_160

14. DATP uridine 5'-phosphotransferase
   DATP + Uridine => DADP + UMP + H+  (cytosol)
   Genes: k141_84_160

15. DCTP cytidine 5'-phosphotransferase
   Cytidine + DCTP => CMP + DCDP + H+  (cytosol)
   Genes: k141_84_160

16. DGTP uridine 5'-phosphotransferase
   DGTP + Uridine => DGDP + UMP + H+  (cytosol)
   Genes: k141_84_160

17. Dihydoorotic acid dehydrogenase NAD
   (S)-Dihydroorotate + NAD+ => H+ + NADH + Orotate  (cytosol)
   Genes: k141_40_544

18. Deoxyribokinase
   ATP + Deoxyribose => 2-Deoxy-D-ribose 5-phosphate + ADP + H+  (cytosol)
   Genes: k141_95_218

19. DTTP uridine 5'-phosphotransferase
   DTTP + Uridine => DTDP + UMP + H+  (cytosol)
   Genes: k141_84_160

20. DUTP cytidine 5'-phosphotransferase
   Cytidine + DUTP => CMP + DUDP + H+  (cytosol)
   Genes: k141_84_160

21. DUTP diphosphatase
   DUTP + H2O => DUMP + Diphosphate + H+  (cytosol)
   Genes: k141_95_101

22. 5'-nucleotidase (dUMP)
   DUMP + H2O => Deoxyuridine + Phosphate  (cytosol)
   Genes: k141_62_88

23. Deoxyuridine phosphorylase
   Deoxyuridine + Phosphate <=> 2-Deoxy-D-ribose 1-phosphate + Uracil  (cytosol)
   Genes: k141_76_133 or k141_76_135

24. Purine-nucleoside phosphorylase (Deoxyadenosine)
   Deoxyadenosine + Phosphate <=> 2-Deoxy-D-ribose 1-phosphate + Adenine  (cytosol)
   Genes: k141_76_133

25. Purine-nucleoside phosphorylase (Deoxyguanosine)
   Deoxyguanosine + Phosphate <=> 2-Deoxy-D-ribose 1-phosphate + Guanine  (cytosol)
   Genes: k141_76_133

26. Purine-nucleoside phosphorylase (Deoxyinosine)
   Deoxyinosine + Phosphate <=> 2-Deoxy-D-ribose 1-phosphate + Hypoxanthine  (cytosol)
   Genes: k141_76_133

27. Purine-nucleoside phosphorylase (Inosine)
   Inosine + Phosphate <=> Hypoxanthine + Alpha-D-Ribose 1-phosphate  (cytosol)
   Genes: k141_76_133

28. Purine-nucleoside phosphorylase (Adenosine)
   Adenosine + Phosphate <=> Adenine + Alpha-D-Ribose 1-phosphate  (cytosol)
   Genes: k141_76_133

29. Purine-nucleoside phosphorylase (Xanthosine)
   Phosphate + Xanthosine <=> Alpha-D-Ribose 1-phosphate + Xanthine  (cytosol)
   Genes: k141_76_133

30. Pyrimidine-nucleoside phosphorylase (cytosine)
   Cytidine + Phosphate <=> Cytosine + Alpha-D-Ribose 1-phosphate  (cytosol)
   Genes: k141_76_135

31. DUTP uridine 5'-phosphotransferase
   DUTP + Uridine => DUDP + UMP + H+  (cytosol)
   Genes: k141_84_160

32. Glutamyl-tRNA synthetase
   ATP + L-Glutamate + TRNA (Glu) => AMP + L-Glutamyl-tRNA(Glu) + Diphosphate  (cytosol)
   Genes: k141_60_155

33. 5-Methylcytosine aminohydrolase, EC 3.5.4.1
   5-Methylcytosine + H2O + H+ => Ammonium + Thymine  (cytosol)
   Genes: k141_22_151 or k141_60_287

34. Nucleoside triphosphate pyrophosphorylase (ditp)
   DITP(4-) + H2O => DIMP C10H12N4O7P + Diphosphate + H+  (cytosol)
   Genes: k141_61_137

35. Nucleoside triphosphate pyrophosphorylase (xtp)
   H2O + XTP => Diphosphate + Xanthosine 5'-phosphate + H+  (cytosol)
   Genes: k141_61_137

36. Nucleoside triphosphate pyrophosphorylase (dgtp)
   DGTP + H2O => DGMP + Diphosphate + H+  (cytosol)
   Genes: k141_61_137

37. Nucleoside triphosphate pyrophosphorylase (gtp)
   GTP + H2O => GMP + Diphosphate + H+  (cytosol)
   Genes: k141_61_137

38. Nucleoside triphosphate pyrophosphorylase (utp)
   H2O + UTP => Diphosphate + UMP + H+  (cytosol)
   Genes: k141_61_137

39. Nucleoside triphosphate pyrophosphorylase (itp)
   H2O + ITP => IMP + Diphosphate + H+  (cytosol)
   Genes: k141_61_137

40. Purine-nucleoside phosphorylase (Guanosine)
   Guanosine + Phosphate => Guanine + Alpha-D-Ribose 1-phosphate  (cytosol)
   Genes: k141_76_133

41. Pyrimidine-nucleoside phosphorylase (uracil)
   Phosphate + Uridine => Alpha-D-Ribose 1-phosphate + Uracil  (cytosol)
   Genes: k141_76_135

42. UTP cytidine 5'-phosphotransferase
   Cytidine + UTP => CMP + UDP + H+  (cytosol)
   Genes: k141_84_160

43. DCTP uridine 5'-phosphotransferase
   DCTP + Uridine => DCDP + UMP + H+  (cytosol)
   Genes: k141_84_160

44. UTP uridine 5'-phosphotransferase
   Uridine + UTP => UDP + UMP + H+  (cytosol)
   Genes: k141_84_160

45. Uridine kinase (ATP:Uridine)
   ATP + Uridine => ADP + UMP + H+  (cytosol)
   Genes: k141_84_160

46. Uridine kinase (GTP:Uridine)
   GTP + Uridine => GDP + UMP + H+  (cytosol)
   Genes: k141_84_160

47. Uridine kinase (ITP:Uridine)
   ITP + Uridine => IDP + UMP + H+  (cytosol)
   Genes: k141_84_160

48. ITP cytidine 5'-phosphotransferase
   Cytidine + ITP => CMP + IDP + H+  (cytosol)
   Genes: k141_40_629